Butanoate metabolism in Leptothrix cholodnii SP-6
Subsystem of KBase model GCF_000019785.1, a genome-scale metabolic model of Leptothrix cholodnii SP-6. It holds 4 reactions and 10 genes.
The model file names no subsystems; reactions are grouped by the subsystem or pathway that their identifiers have in BiGG, VMH, KEGG or MetaCyc, so a group may be only a fragment of its pathway.

- H2O + (R)-3-((R)-3-Hydroxybutanoyloxy)butanoate ⇌ H+ + 2 (R)-3-Hydroxybutanoate in the cytosol. (R)-3-((R)-3-Hydroxybutanoyloxy)-butanoate hydroxybutanoylhydrolase (EC 3.1.1.22), encoded by LCHO_RS21315.
- Acetate + Butyryl-CoA ⇌ Acetyl-CoA + Butyrate in the cytosol. Butanoyl-CoA:acetate CoA-transferase (EC 2.8.3.8), encoded by LCHO_RS12435 and LCHO_RS12440 and LCHO_RS06050.
- NAD + D-Malate → NADH + CO2 + Pyruvate in the cytosol. (R)-Malate:NAD+ oxidoreductase (decarboxylating) (EC 1.1.1.83), encoded by LCHO_RS15850 and LCHO_RS14960.
- ATP + CoA + Acetoacetate → PPi + AMP + H+ + Acetoacetyl-CoA in the cytosol. Acetoacetate:CoA ligase (AMP-forming) (EC 6.2.1.16), encoded by LCHO_RS11835 and LCHO_RS02140 and LCHO_RS17120 and LCHO_RS06450.